One subsystem of AGORA 1.03 Helicobacter pylori 26695, a genome-scale metabolic model of Helicobacter pylori 26695: 3 reactions and 5 genes.

reaction | equation | compartment | EC | gene rule | PMID
Superoxide Dismutase | 2 H+ + 2 superoxide => Hydrogen peroxide + O2 | cytosol | 1.15.1.1 | 85962.8.peg.402 | -
hydrogen peroxide reductase (thioredoxin) | Hydrogen peroxide + Reduced thioredoxin => 2 H2O + Oxidized thioredoxin | cytosol | 1.11.1.15, 1.11.1.16 | 85962.8.peg.1532 or 85962.8.peg.857 | -
Hydrogen-Peroxide:Hydrogen-Peroxide Oxidoreductase Ec:1.11.1.6 | 2 Hydrogen peroxide => 2 H2O + O2 | cytosol | - | 85962.8.peg.511 or 85962.8.peg.907 | -

Subsystem: ROS detoxification